Pathway: Biosynthesis of secondary metabolites - Aureimonas altamirensis (part 1 of 2)
KEGG pathway aalm01110
Organism: Aureimonas altamirensis (Prokaryotes > Bacteria > Alphaproteobacteria > Aureimonas)
Derived from the reference map by orthology, which does not show that the pathway is active here.
Only part of this genome's gene assignments is listed here.
Class: Pathway map

Valine/isoleucine biosynthesis, pyruvate => valine / 2-oxobutanoate => isoleucine (module M00019, complete in this genome)
(1) Pyruvate <=> (S)-2-Acetolactate. (S)-2-Acetolactate + CO2 <=> 2 Pyruvate (R00226, EC 2.2.1.6). Catalysed by acetolactate synthase I/II/III large subunit: LUX29_03310, LUX29_09940, LUX29_18940; acetolactate synthase I/III small subunit: ilvN (LUX29_18935).
(2) (S)-2-Acetolactate <=> 3-Hydroxy-3-methyl-2-oxobutanoic acid (R05071, EC 1.1.1.86). Catalysed by ketol-acid reductoisomerase: ilvC (LUX29_18910).
(3) 3-Hydroxy-3-methyl-2-oxobutanoic acid <=> (R)-2,3-Dihydroxy-3-methylbutanoate. (R)-2,3-Dihydroxy-3-methylbutanoate + NADP+ <=> 3-Hydroxy-3-methyl-2-oxobutanoic acid + NADPH + H+ (R04440, EC 1.1.1.86). Catalysed by ketol-acid reductoisomerase: ilvC.
* Alternative to steps 2-3: (S)-2-Acetolactate => (R)-2,3-Dihydroxy-3-methylbutanoate. (R)-2,3-Dihydroxy-3-methylbutanoate + NADP+ <=> (S)-2-Acetolactate + NADPH + H+ (R04439, EC 1.1.1.86). Catalysed by ketol-acid reductoisomerase: ilvC.
(4) (R)-2,3-Dihydroxy-3-methylbutanoate <=> 3-Methyl-2-oxobutanoic acid. (R)-2,3-Dihydroxy-3-methylbutanoate <=> 3-Methyl-2-oxobutanoic acid + H2O (R04441, EC 4.2.1.9). Catalysed by dihydroxy-acid dehydratase: ilvD (LUX29_16220).
(5) 3-Methyl-2-oxobutanoic acid <=> L-Valine. L-Valine + 2-Oxoglutarate <=> 3-Methyl-2-oxobutanoic acid + L-Glutamate (R01214, EC 2.6.1.42). Catalysed by branched-chain amino acid aminotransferase: LUX29_08360.
(6) New starting compound: 2-Oxobutanoate <=> (S)-2-Aceto-2-hydroxybutanoate. Pyruvate + 2-Oxobutanoate <=> (S)-2-Aceto-2-hydroxybutanoate + CO2 (R08648, EC 2.2.1.6). Catalysed by acetolactate synthase I/II/III large subunit: LUX29_03310, LUX29_09940, LUX29_18940; acetolactate synthase I/III small subunit: ilvN.
(7) (S)-2-Aceto-2-hydroxybutanoate <=> (R)-3-Hydroxy-3-methyl-2-oxopentanoate (R05069, EC 1.1.1.86). Catalysed by ketol-acid reductoisomerase: ilvC.
(8) (R)-3-Hydroxy-3-methyl-2-oxopentanoate <=> (R)-2,3-Dihydroxy-3-methylpentanoate. (R)-2,3-Dihydroxy-3-methylpentanoate + NADP+ <=> (R)-3-Hydroxy-3-methyl-2-oxopentanoate + NADPH + H+ (R05068, EC 1.1.1.86). Catalysed by ketol-acid reductoisomerase: ilvC.
(9) (R)-2,3-Dihydroxy-3-methylpentanoate <=> (S)-3-Methyl-2-oxopentanoic acid. (R)-2,3-Dihydroxy-3-methylpentanoate <=> (S)-3-Methyl-2-oxopentanoic acid + H2O (R05070, EC 4.2.1.9). Catalysed by dihydroxy-acid dehydratase: ilvD.
(10) (S)-3-Methyl-2-oxopentanoic acid <=> L-Isoleucine. L-Isoleucine + 2-Oxoglutarate <=> (S)-3-Methyl-2-oxopentanoic acid + L-Glutamate (R02199, EC 2.6.1.42). Catalysed by branched-chain amino acid aminotransferase: LUX29_08360.

Histidine biosynthesis, PRPP => histidine (module M00026, complete in this genome)
(1) 5-Phospho-alpha-D-ribose 1-diphosphate <=> 1-(5-Phospho-D-ribosyl)-ATP. 1-(5-Phospho-D-ribosyl)-ATP + Diphosphate <=> ATP + 5-Phospho-alpha-D-ribose 1-diphosphate (R01071, EC 2.4.2.17). Catalysed by ATP phosphoribosyltransferase: hisG (LUX29_07570); ATP phosphoribosyltransferase regulatory subunit: LUX29_07565.
(2) 1-(5-Phospho-D-ribosyl)-ATP <=> Phosphoribosyl-AMP. Reaction R04035.
(3) Phosphoribosyl-AMP <=> 5-(5-Phospho-D-ribosylaminoformimino)-1-(5-phosphoribosyl)-imidazole-4-carboxamide. Phosphoribosyl-AMP + H2O <=> 5-(5-Phospho-D-ribosylaminoformimino)-1-(5-phosphoribosyl)-imidazole-4-carboxamide (R04037, EC 3.5.4.19). Catalysed by phosphoribosyl-AMP cyclohydrolase: hisI (LUX29_16350).
(4) 5-(5-Phospho-D-ribosylaminoformimino)-1-(5-phosphoribosyl)-imidazole-4-carboxamide <=> N-(5'-Phospho-D-1'-ribulosylformimino)-5-amino-1-(5''-phospho-D-ribosyl)-4-imidazolecarboxamide (R04640, EC 5.3.1.16). Catalysed by phosphoribosylformimino-5-aminoimidazole carboxamide ribotide isomerase: hisA (LUX29_02360), LUX29_06515.
(5) N-(5'-Phospho-D-1'-ribulosylformimino)-5-amino-1-(5''-phospho-D-ribosyl)-4-imidazolecarboxamide <=> D-erythro-1-(Imidazol-4-yl)glycerol 3-phosphate. N-(5'-Phospho-D-1'-ribulosylformimino)-5-amino-1-(5''-phospho-D-ribosyl)-4-imidazolecarboxamide + L-Glutamine <=> D-erythro-1-(Imidazol-4-yl)glycerol 3-phosphate + 1-(5'-Phosphoribosyl)-5-amino-4-imidazolecarboxamide + L-Glutamate (R04558, EC 4.3.2.10). Catalysed by imidazole glycerol-phosphate synthase subunit HisF: hisF (LUX29_02365); imidazole glycerol-phosphate synthase subunit HisH: hisH (LUX29_02355).
(6) D-erythro-1-(Imidazol-4-yl)glycerol 3-phosphate <=> 3-(Imidazol-4-yl)-2-oxopropyl phosphate. D-erythro-1-(Imidazol-4-yl)glycerol 3-phosphate <=> 3-(Imidazol-4-yl)-2-oxopropyl phosphate + H2O (R03457, EC 4.2.1.19). Catalysed by imidazoleglycerol-phosphate dehydratase: hisB (LUX29_02345).
(7) 3-(Imidazol-4-yl)-2-oxopropyl phosphate <=> L-Histidinol phosphate. L-Histidinol phosphate + 2-Oxoglutarate <=> 3-(Imidazol-4-yl)-2-oxopropyl phosphate + L-Glutamate (R03243, EC 2.6.1.9). Catalysed by histidinol-phosphate aminotransferase: LUX29_04780.
(8) L-Histidinol phosphate <=> L-Histidinol. L-Histidinol phosphate + H2O <=> L-Histidinol + Orthophosphate (R03013, EC 3.1.3.15). Catalysed by histidinol-phosphatase: hisN (LUX29_09895), hisN (LUX29_10130).
(9) L-Histidinol <=> L-Histidinal. L-Histidinol + NAD+ <=> L-Histidinal + NADH + H+ (R03012, EC 1.1.1.23). Catalysed by histidinol dehydrogenase: hisD (LUX29_18270), hisD (LUX29_20990).
(10) L-Histidinal <=> L-Histidine. L-Histidinal + H2O + NAD+ <=> L-Histidine + NADH + H+ (R01163, EC 1.1.1.23). Catalysed by histidinol dehydrogenase: hisD.

Glyoxylate cycle (module M00012, complete in this genome)
(1) Acetyl-CoA + Oxaloacetate <=> Citrate. Citrate + CoA <=> Acetyl-CoA + H2O + Oxaloacetate (R00351, EC 2.3.3.1). Catalysed by citrate synthase: gltA (LUX29_14960).
(2) Citrate <=> cis-Aconitate. Citrate <=> cis-Aconitate + H2O (R01325, EC 4.2.1.3). Catalysed by aconitate hydratase A / 2-methylisocitrate dehydratase: acnA (LUX29_05290).
(3) cis-Aconitate <=> Isocitrate. Isocitrate <=> cis-Aconitate + H2O (R01900, EC 4.2.1.3). Catalysed by aconitate hydratase A / 2-methylisocitrate dehydratase: acnA.
(4) Isocitrate <=> Glyoxylate. Isocitrate <=> Succinate + Glyoxylate (R00479, EC 4.1.3.1). Catalysed by isocitrate/methylisocitrate lyase: aceA (LUX29_07190).
(5) Acetyl-CoA + Glyoxylate <=> (S)-Malate. (S)-Malate + CoA <=> Acetyl-CoA + H2O + Glyoxylate (R00472, EC 2.3.3.9). Catalysed by malate synthase: LUX29_02205.
(6) (S)-Malate <=> Oxaloacetate. (S)-Malate + NAD+ <=> Oxaloacetate + NADH + H+ (R00342, EC 1.1.1.37). Catalysed by malate dehydrogenase: mdh (LUX29_02825).

Lycopene biosynthesis, geranylgeranyl-PP => lycopene (module M00097, complete in this genome)
(1) Geranylgeranyl diphosphate <=> Prephytoene diphosphate. 2 Geranylgeranyl diphosphate <=> Diphosphate + Prephytoene diphosphate (R02065, EC 2.5.1.32). Catalysed by 15-cis-phytoene synthase: LUX29_11230.
(2) Prephytoene diphosphate <=> 15-cis-Phytoene. Prephytoene diphosphate <=> Diphosphate + 15-cis-Phytoene (R04218, EC 2.5.1.32). Catalysed by 15-cis-phytoene synthase: LUX29_11230.
(3) 15-cis-Phytoene <=> 15,9'-dicis-Phytofluene. Reaction R09653.
(4) 15,9'-dicis-Phytofluene <=> 9,15,9'-tricis-zeta-Carotene. Reaction R09654.
(5) 9,15,9'-tricis-zeta-Carotene <=> 9,9'-dicis-zeta-Carotene. Reaction R09655.
(6) 9,9'-dicis-zeta-Carotene <=> 7,9,9'-tricis-Neurosporene. Reaction R09656.
(7) 7,9,9'-tricis-Neurosporene <=> 7,9,7',9'-tetracis-Lycopene. Reaction R09658.
(8) 7,9,7',9'-tetracis-Lycopene <=> Lycopene. Reaction R07512.
(9) From the product of step 2: 15-cis-Phytoene <=> all-trans-Phytofluene. 15-cis-Phytoene + Acceptor <=> all-trans-Phytofluene + Reduced acceptor (R09692, EC 1.3.99.28, 1.3.99.29, 1.3.99.31). Catalysed by phytoene desaturase: LUX29_07830.
(10) all-trans-Phytofluene <=> all-trans-zeta-Carotene. all-trans-Phytofluene + Acceptor <=> all-trans-zeta-Carotene + Reduced acceptor (R04787, EC 1.3.99.28, 1.3.99.29, 1.3.99.31). Catalysed by phytoene desaturase: LUX29_07830.
(11) all-trans-zeta-Carotene <=> all-trans-Neurosporene. all-trans-zeta-Carotene + Reduced acceptor + Oxygen <=> all-trans-Neurosporene + 2 H2O + Acceptor (R04798, EC 1.3.99.26, 1.3.99.28, 1.3.99.31). Catalysed by phytoene desaturase: LUX29_07830.
(12) all-trans-Neurosporene <=> Lycopene. all-trans-Neurosporene + Reduced acceptor + Oxygen <=> Lycopene + Acceptor + 2 H2O (R04800, EC 1.3.99.26, 1.3.99.31). Catalysed by phytoene desaturase: LUX29_07830.

Trehalose biosynthesis, D-glucose-1P => trehalose (module M00565, complete in this genome)
(1) D-Glucose 1-phosphate <=> ADP-glucose. ATP + D-Glucose 1-phosphate <=> Diphosphate + ADP-glucose (R00948, EC 2.7.7.27). Catalysed by glucose-1-phosphate adenylyltransferase: glgC (LUX29_07760).
(2) ADP-glucose <=> Amylose. ADP-glucose + Amylose <=> ADP + Amylose (R02421, EC 2.4.1.21). Catalysed by starch synthase: glgA (LUX29_07755).
(3) Amylose <=> Starch (R02110, EC 2.4.1.18). Catalysed by 1,4-alpha-glucan branching enzyme: glgB (LUX29_06690).
(4) Starch <=> Maltodextrin. Starch + n H2O <=> (n+1) Maltodextrin (R11261, EC 3.2.1.68). Catalysed by isoamylase: glgX (LUX29_07955).
(5) Maltodextrin <=> 1-alpha-D-[(1->4)-alpha-D-Glucosyl](n-1)-alpha-D-glucopyranoside (R01824, EC 5.4.99.15). Catalysed by (1->4)-alpha-D-glucan 1-alpha-D-glucosylmutase: treY (LUX29_20815).
(6) 1-alpha-D-[(1->4)-alpha-D-Glucosyl](n-1)-alpha-D-glucopyranoside <=> alpha,alpha-Trehalose. 1-alpha-D-[(1->4)-alpha-D-Glucosyl](n-1)-alpha-D-glucopyranoside + H2O <=> alpha,alpha-Trehalose + Maltodextrin (R11256, EC 3.2.1.141). Catalysed by maltooligosyltrehalose trehalohydrolase: treZ (LUX29_20830).

Shikimate pathway, phosphoenolpyruvate + erythrose-4P => chorismate (module M00022, complete in this genome)
(1) Phosphoenolpyruvate + D-Erythrose 4-phosphate <=> 2-Dehydro-3-deoxy-D-arabino-heptonate 7-phosphate. Reaction R01826.
(2) 2-Dehydro-3-deoxy-D-arabino-heptonate 7-phosphate <=> 3-Dehydroquinate. 2-Dehydro-3-deoxy-D-arabino-heptonate 7-phosphate <=> 3-Dehydroquinate + Orthophosphate (R03083, EC 4.2.3.4). Catalysed by 3-dehydroquinate synthase: aroB (LUX29_04860).
(3) 3-Dehydroquinate <=> 3-Dehydroshikimate. 3-Dehydroquinate <=> 3-Dehydroshikimate + H2O (R03084, EC 4.2.1.10). Catalysed by 3-dehydroquinate dehydratase II: aroQ (LUX29_01360).
(4) 3-Dehydroshikimate <=> Shikimate. Reaction R02413.
(5) Shikimate <=> Shikimate 3-phosphate. Reaction R02412.
(6) Shikimate 3-phosphate <=> 5-O-(1-Carboxyvinyl)-3-phosphoshikimate. Phosphoenolpyruvate + Shikimate 3-phosphate <=> Orthophosphate + 5-O-(1-Carboxyvinyl)-3-phosphoshikimate (R03460, EC 2.5.1.19). Catalysed by 3-phosphoshikimate 1-carboxyvinyltransferase: aroA (LUX29_02325).
(7) 5-O-(1-Carboxyvinyl)-3-phosphoshikimate <=> Chorismate. 5-O-(1-Carboxyvinyl)-3-phosphoshikimate <=> Chorismate + Orthophosphate (R01714, EC 4.2.3.5). Catalysed by chorismate synthase: aroC (LUX29_09285).

Tryptophan biosynthesis, chorismate => tryptophan (module M00023, complete in this genome)
(1) Chorismate <=> Anthranilate. Reaction R00985 or R00986.
(2) Anthranilate <=> N-(5-Phospho-D-ribosyl)anthranilate. N-(5-Phospho-D-ribosyl)anthranilate + Diphosphate <=> Anthranilate + 5-Phospho-alpha-D-ribose 1-diphosphate (R01073, EC 2.4.2.18). Catalysed by anthranilate phosphoribosyltransferase: trpD (LUX29_14925).
(3) N-(5-Phospho-D-ribosyl)anthranilate <=> 1-(2-Carboxyphenylamino)-1-deoxy-D-ribulose 5-phosphate (R03509, EC 5.3.1.24). Catalysed by phosphoribosylanthranilate isomerase: LUX29_02105.
(4) 1-(2-Carboxyphenylamino)-1-deoxy-D-ribulose 5-phosphate <=> Indoleglycerol phosphate. 1-(2-Carboxyphenylamino)-1-deoxy-D-ribulose 5-phosphate <=> Indoleglycerol phosphate + CO2 + H2O (R03508, EC 4.1.1.48). Catalysed by indole-3-glycerol phosphate synthase: trpC (LUX29_14930).
(5) Indoleglycerol phosphate <=> L-Tryptophan. L-Serine + Indoleglycerol phosphate <=> L-Tryptophan + D-Glyceraldehyde 3-phosphate + H2O (R02722, EC 4.2.1.20). Catalysed by tryptophan synthase alpha chain: trpA (LUX29_02115); tryptophan synthase beta chain: trpB (LUX29_02110).

dTDP-L-Rha biosynthesis, Glc-1P => dTDP-L-Rha (module M00793, complete in this genome)
(1) D-Glucose 1-phosphate <=> dTDP-glucose. dTTP + D-Glucose 1-phosphate <=> Diphosphate + dTDP-glucose (R02328, EC 2.7.7.24). Catalysed by glucose-1-phosphate thymidylyltransferase: rfbA (LUX29_02595).
(2) dTDP-glucose <=> dTDP-4-oxo-6-deoxy-D-glucose. dTDP-glucose <=> dTDP-4-oxo-6-deoxy-D-glucose + H2O (R06513, EC 4.2.1.46). Catalysed by dTDP-glucose 4,6-dehydratase: rfbB (LUX29_02585).
(3) dTDP-4-oxo-6-deoxy-D-glucose <=> dTDP-4-dehydro-beta-L-rhamnose (R06514, EC 5.1.3.13). Catalysed by dTDP-4-dehydrorhamnose 3,5-epimerase: rfbC (LUX29_02590).
(4) dTDP-4-dehydro-beta-L-rhamnose <=> dTDP-L-rhamnose. dTDP-L-rhamnose + NADP+ <=> dTDP-4-dehydro-beta-L-rhamnose + NADPH + H+ (R02777, EC 1.1.1.133). Catalysed by dTDP-4-dehydrorhamnose reductase: rfbD (LUX29_02580).

Cysteine biosynthesis, serine => cysteine (module M00021, complete in this genome)
(1) L-Serine <=> O-Acetyl-L-serine. L-Serine + Acetyl-CoA <=> O-Acetyl-L-serine + CoA (R00586, EC 2.3.1.30). Catalysed by serine O-acetyltransferase: cysE (LUX29_16420).
(2) O-Acetyl-L-serine + Hydrogen sulfide <=> L-Cysteine. O-Acetyl-L-serine + Hydrogen sulfide <=> L-Cysteine + Acetate (R00897, EC 2.5.1.47). Catalysed by cysteine synthase: LUX29_15695.

Zeaxanthin biosynthesis, lycopene => beta-carotene => zeaxanthin (module M01045, complete in this genome)
(1) Lycopene <=> gamma-Carotene (R05341, EC 5.5.1.19). Catalysed by lycopene beta-cyclase: crtY (LUX29_07825).
(2) gamma-Carotene <=> beta-Carotene (R03824, EC 5.5.1.19). Catalysed by lycopene beta-cyclase: crtY.
(3) beta-Carotene <=> beta-Cryptoxanthin. Reaction R07558.
(4) beta-Cryptoxanthin <=> Zeaxanthin. Reaction R07559.

Heme biosynthesis, plants and bacteria, glutamate => heme (module M00121, partly present)
(1) L-Glutamate <=> L-Glutamyl-tRNA(Glu). tRNA(Glu) + L-Glutamate + ATP <=> L-Glutamyl-tRNA(Glu) + Diphosphate + AMP (R05578, EC 6.1.1.17). Catalysed by glutamyl-tRNA synthetase: gltX (LUX29_15870).
(2) L-Glutamyl-tRNA(Glu) <=> (S)-4-Amino-5-oxopentanoate. Reaction R04109.
(3) (S)-4-Amino-5-oxopentanoate <=> 5-Aminolevulinate. Reaction R02272.
(4) 5-Aminolevulinate <=> Porphobilinogen. 2 5-Aminolevulinate <=> Porphobilinogen + 2 H2O (R00036, EC 4.2.1.24). Catalysed by porphobilinogen synthase: hemB (LUX29_11660).
(5) Porphobilinogen <=> Hydroxymethylbilane. 4 Porphobilinogen + H2O <=> Hydroxymethylbilane + 4 Ammonia (R00084, EC 2.5.1.61). Catalysed by hydroxymethylbilane synthase: hemC (LUX29_05060).
(6) Hydroxymethylbilane <=> Uroporphyrinogen III. Reaction R03165.
(7) Uroporphyrinogen III <=> Coproporphyrinogen III. Uroporphyrinogen III <=> Coproporphyrinogen III + 4 CO2 (R03197, EC 4.1.1.37). Catalysed by uroporphyrinogen decarboxylase: hemE (LUX29_02705).
(8) Coproporphyrinogen III <=> Protoporphyrinogen IX. Coproporphyrinogen III + Oxygen <=> Protoporphyrinogen IX + 2 CO2 + 2 H2O (R03220, EC 1.3.3.3). Catalysed by coproporphyrinogen III oxidase: hemF (LUX29_04965). Alternatively: Coproporphyrinogen III + 2 S-Adenosyl-L-methionine <=> Protoporphyrinogen IX + 2 CO2 + 2 L-Methionine + 2 5'-Deoxyadenosine (R06895, EC 1.3.98.3). Catalysed by oxygen-independent coproporphyrinogen III oxidase: hemN (LUX29_22230).
(9) Protoporphyrinogen IX => Protoporphyrin. Reaction R03222 or R09489 or R12605.
(10) Protoporphyrin <=> Heme. Protoporphyrin + Fe2+ <=> Heme + 2 H+ (R00310, EC 4.98.1.1). Catalysed by protoporphyrin/coproporphyrin ferrochelatase: hemH (LUX29_11090).

C5 isoprenoid biosynthesis, non-mevalonate pathway (module M00096, partly present)
(1) D-Glyceraldehyde 3-phosphate + Pyruvate <=> 1-Deoxy-D-xylulose 5-phosphate. Pyruvate + D-Glyceraldehyde 3-phosphate <=> 1-Deoxy-D-xylulose 5-phosphate + CO2 (R05636, EC 2.2.1.7). Catalysed by 1-deoxy-D-xylulose-5-phosphate synthase: dxs (LUX29_09270).
(2) 1-Deoxy-D-xylulose 5-phosphate <=> 2-C-Methyl-D-erythritol 4-phosphate. Reaction R05688.
(3) 2-C-Methyl-D-erythritol 4-phosphate <=> 4-(Cytidine 5'-diphospho)-2-C-methyl-D-erythritol. 2-C-Methyl-D-erythritol 4-phosphate + CTP <=> 4-(Cytidine 5'-diphospho)-2-C-methyl-D-erythritol + Diphosphate (R05633, EC 2.7.7.60). Catalysed by 2-C-methyl-D-erythritol 4-phosphate cytidylyltransferase / 2-C-methyl-D-erythritol 2,4-cyclodiphosphate synthase: LUX29_14840.
(4) 4-(Cytidine 5'-diphospho)-2-C-methyl-D-erythritol <=> 2-Phospho-4-(cytidine 5'-diphospho)-2-C-methyl-D-erythritol. Reaction R05634.
(5) 2-Phospho-4-(cytidine 5'-diphospho)-2-C-methyl-D-erythritol <=> 2-C-Methyl-D-erythritol 2,4-cyclodiphosphate. 2-Phospho-4-(cytidine 5'-diphospho)-2-C-methyl-D-erythritol <=> 2-C-Methyl-D-erythritol 2,4-cyclodiphosphate + CMP (R05637, EC 4.6.1.12). Catalysed by 2-C-methyl-D-erythritol 4-phosphate cytidylyltransferase / 2-C-methyl-D-erythritol 2,4-cyclodiphosphate synthase: LUX29_14840.
(6) 2-C-Methyl-D-erythritol 2,4-cyclodiphosphate <=> 1-Hydroxy-2-methyl-2-butenyl 4-diphosphate. 2-C-Methyl-D-erythritol 2,4-cyclodiphosphate + 2 Reduced ferredoxin <=> 1-Hydroxy-2-methyl-2-butenyl 4-diphosphate + H2O + 2 Oxidized ferredoxin (R08689, EC 1.17.7.1). Catalysed by (E)-4-hydroxy-3-methylbut-2-enyl-diphosphate synthase: ispG (LUX29_20795). Alternatively: 1-Hydroxy-2-methyl-2-butenyl 4-diphosphate + H2O + Oxidized flavodoxin <=> 2-C-Methyl-D-erythritol 2,4-cyclodiphosphate + Reduced flavodoxin (R10859, EC 1.17.7.3). Catalysed by (E)-4-hydroxy-3-methylbut-2-enyl-diphosphate synthase: ispG.
(7) 1-Hydroxy-2-methyl-2-butenyl 4-diphosphate <=> Isopentenyl diphosphate. 1-Hydroxy-2-methyl-2-butenyl 4-diphosphate + 2 Reduced ferredoxin + 2 H+ <=> Isopentenyl diphosphate + 2 Oxidized ferredoxin + H2O (R05884, EC 1.17.7.4). Catalysed by 4-hydroxy-3-methylbut-2-en-1-yl diphosphate reductase: ispH (LUX29_09370).
(8) Isopentenyl diphosphate <=> Dimethylallyl diphosphate (R01123, EC 5.3.3.2). Catalysed by isopentenyl-diphosphate Delta-isomerase: fni (LUX29_07855).

Siroheme biosynthesis, glutamyl-tRNA => siroheme (module M00846, partly present)
(1) L-Glutamyl-tRNA(Glu) <=> (S)-4-Amino-5-oxopentanoate. Reaction R04109.
(2) (S)-4-Amino-5-oxopentanoate <=> 5-Aminolevulinate. Reaction R02272.
(3) 5-Aminolevulinate <=> Porphobilinogen. Reaction R00036 (hemB), as in step 4 of module M00121.
(4) Porphobilinogen <=> Hydroxymethylbilane. Reaction R00084 (hemC), as in step 5 of module M00121.
(5) Hydroxymethylbilane <=> Uroporphyrinogen III. Reaction R03165.
(6) Uroporphyrinogen III <=> Precorrin 2. 2 S-Adenosyl-L-methionine + Uroporphyrinogen III <=> 2 S-Adenosyl-L-homocysteine + Precorrin 2 (R03194, EC 2.1.1.107). Catalysed by uroporphyrin-III C-methyltransferase / precorrin-2 dehydrogenase / sirohydrochlorin ferrochelatase: cysG (LUX29_16590).
(7) Precorrin 2 <=> Sirohydrochlorin. Precorrin 2 + NAD+ <=> Sirohydrochlorin + NADH + H+ (R03947, EC 1.3.1.76). Catalysed by uroporphyrin-III C-methyltransferase / precorrin-2 dehydrogenase / sirohydrochlorin ferrochelatase: cysG.
(8) Sirohydrochlorin <=> Siroheme. Siroheme + 2 H+ <=> Fe2+ + Sirohydrochlorin (R02864, EC 4.99.1.4). Catalysed by uroporphyrin-III C-methyltransferase / precorrin-2 dehydrogenase / sirohydrochlorin ferrochelatase: cysG.

Ornithine-ammonia cycle (module M00978, partly present)
(1) Ammonia <=> L-Glutamine. ATP + L-Glutamate + Ammonia <=> ADP + Orthophosphate + L-Glutamine (R00253, EC 6.3.1.2). Catalysed by glutamine synthetase: LUX29_07180, glnA (LUX29_12005).
(2) L-Glutamine <=> Carbamoyl phosphate. 2 ATP + L-Glutamine + HCO3- + H2O <=> 2 ADP + Orthophosphate + L-Glutamate + Carbamoyl phosphate (R00575, EC 6.3.5.5). Catalysed by carbamoyl-phosphate synthase large subunit: carB (LUX29_05955); carbamoyl-phosphate synthase small subunit: carA (LUX29_05960).
(3) Carbamoyl phosphate <=> L-Citrulline. Carbamoyl phosphate + L-Ornithine <=> Orthophosphate + L-Citrulline (R01398, EC 2.1.3.3). Catalysed by ornithine carbamoyltransferase: argF (LUX29_09015).
(4) L-Citrulline <=> N-(L-Arginino)succinate. ATP + L-Citrulline + L-Aspartate <=> AMP + Diphosphate + N-(L-Arginino)succinate (R01954, EC 6.3.4.5). Catalysed by argininosuccinate synthase: LUX29_05215.
(5) N-(L-Arginino)succinate <=> L-Arginine. Reaction R01086.
(6) L-Arginine <=> CO2 + Ammonia. Reaction R13308.

Further reactions
* Acetyl-CoA <=> Acetoacetyl-CoA. 2 Acetyl-CoA <=> CoA + Acetoacetyl-CoA (R00238, EC 2.3.1.9). Catalysed by acetyl-CoA C-acetyltransferase: LUX29_02620, LUX29_09235, LUX29_18770, LUX29_20765.
* D-Ribulose 1,5-bisphosphate <=> 2-Phosphoglycolate + 3-Phospho-D-glycerate. D-Ribulose 1,5-bisphosphate + Oxygen <=> 3-Phospho-D-glycerate + 2-Phosphoglycolate (R03140, EC 4.1.1.39). Catalysed by ribulose-bisphosphate carboxylase large chain: LUX29_08100; ribulose-bisphosphate carboxylase small chain: LUX29_08095.
* 2-Phosphoglycolate <=> Glycolate. 2-Phosphoglycolate + H2O <=> Glycolate + Orthophosphate (R01334, EC 3.1.3.18). Catalysed by phosphoglycolate phosphatase: gph (LUX29_09525), gph (LUX29_13205), LUX29_15910, LUX29_16680, LUX29_19445.
* Glycolate + Oxygen <=> Glyoxylate + Hydrogen peroxide (R00475, EC 1.1.3.15). Catalysed by glycolate dehydrogenase FAD-linked subunit: LUX29_07385; glycolate dehydrogenase FAD-binding subunit: glcE (LUX29_07390); glycolate dehydrogenase iron-sulfur subunit: glcF (LUX29_07395).
* Hydrogen peroxide <=> Oxygen. 2 Hydrogen peroxide <=> Oxygen + 2 H2O (R00009, EC 1.11.1.6). Catalysed by catalase: katA (LUX29_01180).
* Glycine <=> L-Serine. 5,10-Methylenetetrahydrofolate + Glycine + H2O <=> Tetrahydrofolate + L-Serine (R00945, EC 2.1.2.1). Catalysed by glycine hydroxymethyltransferase: LUX29_11680.
* Hydroxypyruvate <=> D-Glycerate. D-Glycerate + NAD+ <=> Hydroxypyruvate + NADH + H+ (R01388, EC 1.1.1.26, 1.1.1.81). Catalysed by glyoxylate reductase: LUX29_00025; glyoxylate/hydroxypyruvate reductase: LUX29_01670, LUX29_01835, LUX29_08595.
* Hydroxypyruvate <=> D-Glycerate. D-Glycerate + NADP+ <=> Hydroxypyruvate + NADPH + H+ (R01392, EC 1.1.1.79, 1.1.1.81). Catalysed by glyoxylate/hydroxypyruvate reductase: LUX29_01670, LUX29_01835, LUX29_08595.
* Glycine <=> Ammonia. Glycine + Tetrahydrofolate + NAD+ <=> 5,10-Methylenetetrahydrofolate + Ammonia + CO2 + NADH + H+ (R01221, EC 1.4.1.27). Catalysed by dihydrolipoyl dehydrogenase: lpdA (LUX29_02860), lpdA (LUX29_14865).
* GTP <=> 2,5-Diamino-6-(5-phospho-D-ribosylamino)pyrimidin-4(3H)-one. GTP + 4 H2O <=> Formate + 2,5-Diamino-6-(5-phospho-D-ribosylamino)pyrimidin-4(3H)-one + 2 Orthophosphate (R00425, EC 3.5.4.25). Catalysed by GTP cyclohydrolase II: ribA (LUX29_12080); 3,4-dihydroxy 2-butanone 4-phosphate synthase / GTP cyclohydrolase II: ribB (LUX29_09490).
* 2,5-Diamino-6-(5-phospho-D-ribosylamino)pyrimidin-4(3H)-one <=> 5-Amino-6-(5'-phosphoribosylamino)uracil. 2,5-Diamino-6-(5-phospho-D-ribosylamino)pyrimidin-4(3H)-one + H2O <=> 5-Amino-6-(5'-phosphoribosylamino)uracil + Ammonia (R03459, EC 3.5.4.26). Catalysed by diaminohydroxyphosphoribosylaminopyrimidine deaminase / 5-amino-6-(5-phosphoribosylamino)uracil reductase: ribD (LUX29_11690).
* 5-Amino-6-(5'-phosphoribosylamino)uracil <=> 5-Amino-6-(5'-phospho-D-ribitylamino)uracil. 5-Amino-6-(5'-phospho-D-ribitylamino)uracil + NADP+ <=> 5-Amino-6-(5'-phosphoribosylamino)uracil + NADPH + H+ (R03458, EC 1.1.1.193). Catalysed by diaminohydroxyphosphoribosylaminopyrimidine deaminase / 5-amino-6-(5-phosphoribosylamino)uracil reductase: ribD.
* D-Ribulose 5-phosphate <=> L-3,4-Dihydroxybutan-2-one 4-phosphate. D-Ribulose 5-phosphate <=> L-3,4-Dihydroxybutan-2-one 4-phosphate + Formate (R07281, EC 4.1.99.12). Catalysed by 3,4-dihydroxy 2-butanone 4-phosphate synthase / GTP cyclohydrolase II: ribB.
* Riboflavin <=> FMN. ATP + Riboflavin <=> ADP + FMN (R00549, EC 2.7.1.26). Catalysed by riboflavin kinase / FMN adenylyltransferase: LUX29_07605.
* FMN <=> FAD. ATP + FMN <=> Diphosphate + FAD (R00161, EC 2.7.7.2). Catalysed by riboflavin kinase / FMN adenylyltransferase: LUX29_07605.
* Demethylmenaquinol <=> Menaquinol. Demethylmenaquinol + S-Adenosyl-L-methionine <=> Menaquinol + S-Adenosyl-L-homocysteine (R09736, EC 2.1.1.163). Catalysed by demethylmenaquinone methyltransferase / 2-methoxy-6-polyprenyl-1,4-benzoquinol methylase: ubiE (LUX29_22175).
* 4-Hydroxybenzoate + all-trans-Polyprenyl diphosphate <=> 4-Hydroxy-3-polyprenylbenzoate. all-trans-Polyprenyl diphosphate + 4-Hydroxybenzoate <=> 4-Hydroxy-3-polyprenylbenzoate + Diphosphate (R05000, EC 2.5.1.39). Catalysed by 4-hydroxybenzoate polyprenyltransferase: ubiA (LUX29_09220).
* 2-Polyprenyl-6-hydroxyphenol <=> 2-Polyprenyl-6-methoxyphenol. 2-Polyprenyl-6-hydroxyphenol + S-Adenosyl-L-methionine <=> 2-Polyprenyl-6-methoxyphenol + S-Adenosyl-L-homocysteine (R08769, EC 2.1.1.222). Catalysed by 2-polyprenyl-6-hydroxyphenyl methylase / 3-demethylubiquinone-9 3-methyltransferase: ubiG (LUX29_20345).
* 2-Methoxy-6-all-trans-polyprenyl-1,4-benzoquinol <=> 5-Methoxy-2-methyl-3-(all-trans-polyprenyl)benzene-1,4-diol. S-Adenosyl-L-methionine + 2-Methoxy-6-all-trans-polyprenyl-1,4-benzoquinol <=> S-Adenosyl-L-homocysteine + 5-Methoxy-2-methyl-3-(all-trans-polyprenyl)benzene-1,4-diol (R09737, EC 2.1.1.201). Catalysed by demethylmenaquinone methyltransferase / 2-methoxy-6-polyprenyl-1,4-benzoquinol methylase: ubiE.
* 3-Demethylubiquinol <=> Ubiquinol. S-Adenosyl-L-methionine + 3-Demethylubiquinol <=> S-Adenosyl-L-homocysteine + Ubiquinol (R12657, EC 2.1.1.64). Catalysed by 2-polyprenyl-6-hydroxyphenyl methylase / 3-demethylubiquinone-9 3-methyltransferase: ubiG.
* Indoleglycerol phosphate <=> Indole. Indoleglycerol phosphate <=> Indole + D-Glyceraldehyde 3-phosphate (R02340, EC 4.2.1.20). Catalysed by tryptophan synthase alpha chain: trpA; tryptophan synthase beta chain: trpB.
* L-Methionine <=> S-Adenosyl-L-methionine. Orthophosphate + Diphosphate + S-Adenosyl-L-methionine <=> ATP + L-Methionine + H2O (R00177, EC 2.5.1.6). Catalysed by S-adenosylmethionine synthetase: metK (LUX29_06245).
* LL-2,6-Diaminoheptanedioate <=> meso-2,6-Diaminoheptanedioate (R02735, EC 5.1.1.7). Catalysed by diaminopimelate epimerase: dapF (LUX29_05365).
* meso-2,6-Diaminoheptanedioate <=> L-Lysine. meso-2,6-Diaminoheptanedioate <=> L-Lysine + CO2 (R00451, EC 4.1.1.20). Catalysed by diaminopimelate decarboxylase: lysA (LUX29_06310).
* 3-Methyl-2-oxobutanoic acid <=> 2-Dehydropantoate. 5,10-Methylenetetrahydrofolate + 3-Methyl-2-oxobutanoic acid + H2O <=> Tetrahydrofolate + 2-Dehydropantoate (R01226, EC 2.1.2.11). Catalysed by 3-methyl-2-oxobutanoate hydroxymethyltransferase: panB (LUX29_03540).
* L-Aspartate 4-semialdehyde <=> L-Homoserine. L-Homoserine + NAD+ <=> L-Aspartate 4-semialdehyde + NADH + H+ (R01773, EC 1.1.1.3). Catalysed by homoserine dehydrogenase: LUX29_01975.
* L-Aspartate 4-semialdehyde <=> L-Homoserine. L-Homoserine + NADP+ <=> L-Aspartate 4-semialdehyde + NADPH + H+ (R01775, EC 1.1.1.3). Catalysed by homoserine dehydrogenase: LUX29_01975.
* O-Phospho-L-homoserine <=> L-Threonine. O-Phospho-L-homoserine + H2O <=> L-Threonine + Orthophosphate (R01466, EC 4.2.3.1). Catalysed by threonine synthase: thrC (LUX29_09415).
* delta-Carotene <=> alpha-Carotene (R06962, EC 5.5.1.19). Catalysed by lycopene beta-cyclase: crtY.
* Phenylpyruvate <=> L-Phenylalanine. L-Phenylalanine + 2-Oxoglutarate <=> Phenylpyruvate + L-Glutamate (R00694, EC 2.6.1.1, 2.6.1.9). Catalysed by aspartate aminotransferase: LUX29_07130; histidinol-phosphate aminotransferase: LUX29_04780.
* 3-Methyl-2-oxobutanoic acid + Acetyl-CoA <=> alpha-Isopropylmalate. alpha-Isopropylmalate + CoA <=> Acetyl-CoA + 3-Methyl-2-oxobutanoic acid + H2O (R01213, EC 2.3.3.13). Catalysed by 2-isopropylmalate synthase: leuA (LUX29_19715).
* alpha-Isopropylmalate <=> 2-Isopropylmaleate. alpha-Isopropylmalate <=> 2-Isopropylmaleate + H2O (R03968, EC 4.2.1.33). Catalysed by 3-isopropylmalate/(R)-2-methylmalate dehydratase small subunit: leuD (LUX29_02500).
* (2R,3S)-3-Isopropylmalate <=> 2-Isopropylmaleate. (2R,3S)-3-Isopropylmalate <=> 2-Isopropylmaleate + H2O (R04001, EC 4.2.1.33). Catalysed by 3-isopropylmalate/(R)-2-methylmalate dehydratase small subunit: leuD.
